One subsystem of 426430.24 (emmamglass/PATHGENN), a genome-scale metabolic model of Staphylococcus aureus subsp. aureus str. Newman: 3 reactions and 6 genes.
The model file names no subsystems; reactions are grouped by the subsystem or pathway that their identifiers have in BiGG, VMH, KEGG or MetaCyc, so a group may be only a fragment of its pathway.
Gene identifiers with a prefix, such as gsr:GS3922_09205, appear to be sequence matches in KEGG and can belong to other species.

- 3-Fumarylpyruvate + H2O => Pyruvate + H+ + Fumarate in the cytosol. 3-Fumarylpyruvate Fumarylhydrolase (EC 3.7.1.-, 3.7.1.20, 3.7.1.5), encoded by gsr:GS3922_09205.
- Pyruvate + 4-Oxobutanoate <=> 2,4-Dihydroxyhept-2-enedioate in the cytosol. rxn01203 (EC 4.1.2.-), encoded by pol:Bpro_4781.
- 3,4-Dihydroxymandelaldehyde + NADH + H+ <=> 3,4-Dihydroxyphenylethyleneglycol + NAD in the cytosol. 3,4-Dihydroxyphenylglycolaldehyde Reductase (EC 1.1.1.1), encoded by sah:SaurJH1_0643 or sac:SACOL0135 or reh:H16_B1699 or ene:ENT_01630.

Genes: gsr:GS3922_09205, sah:SaurJH1_0643, sac:SACOL0135, reh:H16_B1699, ene:ENT_01630, pol:Bpro_4781

Subsystem: Tyrosine metabolism